Reactions with no subsystem in Rhodobacter sphaeroides (strain ATCC 17023 / 2.4.1 / NCIB 8253 / DSM 158) (part 5 of 6)
Subsystem of Path2Models BMID000000140612, a genome-scale metabolic model of Rhodobacter sphaeroides (strain ATCC 17023 / 2.4.1 / NCIB 8253 / DSM 158). It holds 880 reactions and 617 genes.

565. MNXR64155_i, EC 2.8.3.5
   acetoacetate + succinyl-CoA <=> succinate(2-) + acetoacetyl-CoA  (intracellular)
   Genes: MetaCyc_GJAS_509_MONOMER

566. MNXR62033_i, EC 5.4.99.2
   (R)-methylmalonyl-CoA <=> succinyl-CoA  (intracellular)
   Genes: MetaCyc_GJAS_802_MONOMER or MetaCyc_GJAS_2638_MONOMER

567. MNXR61879_i, EC 2.3.1.109
   H(+) + CoA + N(2)-(3-carboxylatopropionyl)-L-arginine(1-) <=> L-argininium(1+) + succinyl-CoA  (intracellular)

568. MNXR61980_i, EC 2.3.1.46
   CoA + O-succinyl-L-homoserinate(1-) <=> L-homoserine zwitterion + succinyl-CoA  (intracellular)
   Genes: MetaCyc_GJAS_1649_MONOMER

569. MNXR64196_i, EC 2.3.1.117
   H2O + (S)-2,3,4,5-tetrahydrodipicolinate(2-) + succinyl-CoA <=> CoA + L-2-succinylamino-6-oxoheptanedioate(3-)  (intracellular)
   Genes: MetaCyc_GJAS_2811_MONOMER

570. MNXR19372_i, EC 2.3.1.128
   CoA + a ribosomal protein-N-acetyl-L-alanine <=> acetyl-CoA(4-) + a ribosomal protein-L-alanine  (intracellular)
   Genes: MetaCyc_GJAS_427_MONOMER or MetaCyc_GJAS_822_MONOMER

571. MNXR63113_i, EC 2.3.1.16
   CoA + 3-oxodecanoyl-CoA <=> acetyl-CoA(4-) + octanoyl-CoA(4-)  (intracellular)
   Genes: MetaCyc_GJAS_3663_MONOMER or MetaCyc_GJAS_3035_MONOMER

572. MNXR2041_i, EC 6.2.1.2, 6.2.1.3
   diphosphate(3-) + AMP + octanoyl-CoA(4-) <=> CoA + ATP + octanoate  (intracellular)

573. MNXR22261_i, EC 1.4.3.19
   H(+) + 2-iminoacetate + hydrogen peroxide <=> glycine + dioxygen  (intracellular)
   Genes: MetaCyc_GJAS_1412_MONOMER or MetaCyc_GJAS_1909_MONOMER

574. magnesium-protoporphyrin IX monomethyl ester (oxidative) cyclase (MNXR56195_i), EC 1.14.13.81
   5 H2O + 3 NADP(+) + divinyl protochlorophyllide a <=> 3 H(+) + 3 dioxygen + 3 NADPH + magnesium-protoporphyrin IX 13-monomethyl ester  (intracellular)
   Genes: MetaCyc_GJAS_1952_MONOMER
   KEGG R10068

575. MNXR21314_i, EC 1.13.11.2
   H(+) + 2-hydroxy-6-oxohepta-2,4-dienoate <=> 3-methylcatechol + dioxygen  (intracellular)
   Genes: MetaCyc_GJAS_3155_MONOMER

576. D-alanine:oxygen oxidoreductase (deaminating) (MNXR1423_i), EC 1.4.3.19, 1.4.3.3
   NH4(+) + hydrogen peroxide + pyruvate <=> D-alanine zwitterion + H2O + dioxygen  (intracellular)
   KEGG R05861

577. UDP-N-acetylmuramoyl-L-alanyl-D-glutamyl-6-carboxy-L-lysyl-D-alanyl-D-alanine carboxypeptidase (MNXR60968_i), EC 3.4.17.8
   D-alanine zwitterion + UDP-N-acetylmuramoyl-L-alanyl-D-glutamyl-meso-2,6-diaminoheptanedioate-D-alanine(4-) <=> UDP-N-acetylmuramoyl-L-alanyl-D-glutamyl-6-carboxy-L-lysyl-D-alanyl-D-alanine + H2O  (intracellular)
   Genes: MetaCyc_GJAS_2209_MONOMER
   KEGG R08850

578. MNXR62269_i, EC 2.7.8.-
   UDP-N-acetylmuramoyl-L-alanyl-D-glutamyl-6-carboxy-L-lysyl-D-alanyl-D-alanine + trans,octacis-decaprenyl phosphate <=> N-acetylmuramoyl-pentapeptide-diphospho-decaprenol + UMP(2-)  (intracellular)
   Genes: MetaCyc_GJAS_709_MONOMER

579. MNXR62270_i, EC 2.4.1.227
   H(+) + N-acetylglucosamine--N-acetylmuramyl-(pentapeptide) pyrophosphoryl-decaprenol + UDP <=> N-acetylmuramoyl-pentapeptide-diphospho-decaprenol + UDP-N-acetyl-alpha-D-glucosamine(2-)  (intracellular)
   Genes: MetaCyc_GJAS_715_MONOMER

580. MNXR62354_i, EC 2.4.1.227
   H(+) + N-acetylmuramoyl-L-alanyl-D-glutamyl-L-lysyl-D-alanine-diphosphoundecaprenyl-N-acetylglucosamine + UDP <=> N-acetylmuramoyl-L-alanyl-γ-D-glutamyl-L-lysyl- D-alanyl-diphosphoundecaprenol + UDP-N-acetyl-alpha-D-glucosamine(2-)  (intracellular)
   Genes: MetaCyc_GJAS_715_MONOMER

581. MNXR37391_i, EC 2.7.8.13
   ditrans,octacis-undecaprenyl phosphate + UDP-N-acetylmuramoyl-L-alanyl-γ-D-glutamyl-L-lysyl-D-alanine <=> N-acetylmuramoyl-L-alanyl-γ-D-glutamyl-L-lysyl- D-alanyl-diphosphoundecaprenol + UMP(2-)  (intracellular)
   Genes: MetaCyc_GJAS_709_MONOMER

582. MNXR36198_i, EC 2.7.8.13
   UDP-N-acetylmuramoyl-L-alanyl-gamma-D-glutamyl-L-lysyl-D-alanyl-D-alanine(3-) + ditrans,octacis-undecaprenyl phosphate <=> undecaprenyldiphosphonato-N-acetylmuramoyl-L-alanyl-D-gamma-glutamyl-L-lysyl-D-alanyl-D-alanine + UMP(2-)  (intracellular)
   Genes: MetaCyc_GJAS_709_MONOMER

583. RXN-14025
   UMP(2-) + H2O <=> uridine + phosphate  (intracellular)

584. MNXR6175_i, EC 3.2.2.3
   H2O + uridine <=> uracil + aldehydo-D-ribose  (intracellular)
   Genes: MetaCyc_GJAS_1541_MONOMER

585. MNXR62118_i, EC 2.7.1.15
   H(+) + ADP + D-ribose 5-phosphate <=> aldehydo-D-ribose + ATP  (intracellular)
   Genes: MetaCyc_GJAS_3834_MONOMER

586. MNXR24255_i
   beta-D-ribose <=> aldehydo-D-ribose  (intracellular)

587. MNXR5507_i, EC 3.2.2.-
   H2O + cytidine <=> aldehydo-D-ribose + cytosine  (intracellular)

588. MNXR20082_i, EC 3.2.2.7
   H2O + adenosine <=> adenine + aldehydo-D-ribose  (intracellular)
   Genes: MetaCyc_GJAS_1541_MONOMER

589. MNXR24172_i, EC 3.2.2.1
   H2O + guanosine <=> aldehydo-D-ribose + guanine  (intracellular)

590. MNXR63854_i, EC 2.4.2.29
   7-ammoniomethyl-7-deazaguanine + a guanine34 in tRNA <=> a 7-aminomethyl-7-deazaguanosine34 in tRNA + guanine  (intracellular)
   Genes: MetaCyc_GJAS_1477_MONOMER

591. MNXR24120_i, EC 2.4.99.17
   2 H(+) + an epoxyqueuosine34 in tRNA + adenine + L-methionine zwitterion <=> a 7-aminomethyl-7-deazaguanosine34 in tRNA + S-adenosyl-L-methionine  (intracellular)
   Genes: MetaCyc_GJAS_1600_MONOMER

592. MNXR9218_i, EC 2.1.1.195
   2 H(+) + S-adenosyl-L-homocysteine + cobalt-precorrin-6A <=> S-adenosyl-L-methionine + cobalt-precorrin-5B  (intracellular)

593. MNXR9226_i, EC 3.7.1.12
   H2O + cobalt-precorrin-5A <=> H(+) + cobalt-precorrin-5B + acetaldehyde  (intracellular)

594. MNXR1047_i, EC 1.11.1.6
   2 H2O + acetaldehyde <=> hydrogen peroxide + ethanol  (intracellular)
   Genes: MetaCyc_GJAS_2578_MONOMER or MetaCyc_GJAS_997_MONOMER or MetaCyc_GJAS_1400_MONOMER

595. MNXR49698_i, EC 2.1.1.-
   S-adenosyl-L-homocysteine + a methylated methyl acceptor <=> S-adenosyl-L-methionine + a demethylated methyl acceptor  (intracellular)

596. MNXR63937_i
   S-adenosyl-L-homocysteine + a protein containing methylthiolated aspartate <=> S-adenosyl-L-methionine + protein polypeptide chain  (intracellular)
   Genes: MetaCyc_GJAS_954_MONOMER

597. MNXR61880_i, EC 2.3.2.8
   protein polypeptide chain + Arg-tRNA(Arg) <=> tRNA(Arg) + a [protein]-L-arginine  (intracellular)
   Genes: MetaCyc_GJAS_1256_MONOMER

598. MNXR61742_i, EC 3.4.11.15, 3.4.11.20, 3.4.11.21, 3.4.11.3, 3.4.11.6, 3.4.18.1, 3.4.21.-, 3.4.21.1, 3.4.21.10, 3.4.21.100, 3.4.21.102, 3.4.21.103, 3.4.21.106, 3.4.21.107, 3.4.21.108, 3.4.21.109, 3.4.21.112, 3.4.21.117, 3.4.21.118, 3.4.21.12, 3.4.21.19, 3.4.21.2, 3.4.21.20, 3.4.21.25, 3.4.21.26, 3.4.21.3, 3.4.21.34, 3.4.21.35, 3.4.21.36, 3.4.21.37, 3.4.21.39, 3.4.21.4, 3.4.21.48, 3.4.21.49, 3.4.21.50, 3.4.21.53, 3.4.21.57, 3.4.21.59, 3.4.21.61, 3.4.21.62, 3.4.21.63, 3.4.21.64, 3.4.21.65, 3.4.21.66, 3.4.21.67, 3.4.21.70, 3.4.21.71, 3.4.21.76, 3.4.21.78, 3.4.21.79, 3.4.21.80, 3.4.21.81, 3.4.21.82, 3.4.21.90, 3.4.21.91, 3.4.21.92, 3.4.21.93, 3.4.21.94, 3.4.21.96, 3.4.21.97, 3.4.21.99, 3.4.22.1, 3.4.22.10, 3.4.22.15, 3.4.22.16, 3.4.22.2, 3.4.22.25, 3.4.22.27, 3.4.22.3, 3.4.22.30, 3.4.22.31, 3.4.22.32, 3.4.22.33, 3.4.22.34, 3.4.22.35, 3.4.22.37, 3.4.22.38, 3.4.22.39, 3.4.22.41, 3.4.22.42, 3.4.22.43, 3.4.22.44, 3.4.22.46, 3.4.22.47, 3.4.22.48, 3.4.22.50, 3.4.22.51, 3.4.22.52, 3.4.22.6, 3.4.22.67, 3.4.22.7, 3.4.22.8, 3.4.23.1, 3.4.23.12, 3.4.23.16, 3.4.23.18, 3.4.23.19, 3.4.23.2, 3.4.23.20, 3.4.23.21, 3.4.23.22, 3.4.23.23, 3.4.23.24, 3.4.23.25, 3.4.23.26, 3.4.23.28, 3.4.23.29, 3.4.23.3, 3.4.23.30, 3.4.23.31, 3.4.23.32, 3.4.23.34, 3.4.23.40, 3.4.23.41, 3.4.23.42, 3.4.23.44, 3.4.23.47, 3.4.23.49, 3.4.23.5, 3.4.24.1, 3.4.24.11, 3.4.24.12, 3.4.24.15, 3.4.24.17, 3.4.24.18, 3.4.24.20, 3.4.24.21, 3.4.24.22, 3.4.24.23, 3.4.24.24, 3.4.24.25, 3.4.24.26, 3.4.24.27, 3.4.24.28, 3.4.24.29, 3.4.24.30, 3.4.24.31, 3.4.24.33, 3.4.24.34, 3.4.24.35, 3.4.24.36, 3.4.24.37, 3.4.24.38, 3.4.24.39, 3.4.24.40, 3.4.24.41, 3.4.24.42, 3.4.24.43, 3.4.24.44, 3.4.24.45, 3.4.24.46, 3.4.24.47, 3.4.24.48, 3.4.24.49, 3.4.24.50, 3.4.24.51, 3.4.24.52, 3.4.24.53, 3.4.24.54, 3.4.24.6, 3.4.24.60, 3.4.24.61, 3.4.24.62, 3.4.24.63, 3.4.24.65, 3.4.24.66, 3.4.24.67, 3.4.24.69, 3.4.24.72, 3.4.24.73, 3.4.24.74, 3.4.24.78, 3.4.24.81, 3.4.24.83, 3.4.24.85, 3.4.25.1, 5.3.4.1
   protein polypeptide chain <=> a peptide  (intracellular)
   Genes: MetaCyc_GJAS_2607_MONOMER or MetaCyc_GJAS_2123_MONOMER or MetaCyc_GJAS_2124_MONOMER or MetaCyc_GJAS_3265_MONOMER or MetaCyc_GJAS_3792_MONOMER or MetaCyc_GJAS_333_MONOMER or MetaCyc_GJAS_2014_MONOMER or MetaCyc_GJAS_1610_MONOMER or MetaCyc_GJAS_1849_MONOMER or MetaCyc_GJAS_1187_MONOMER or MetaCyc_GJAS_1475_MONOMER

599. MNXR61744_i, EC 3.4.11.18
   H2O + a protein with N-terminal methionine <=> L-methionine zwitterion + a peptide  (intracellular)
   Genes: MetaCyc_GJAS_2598_MONOMER

600. MNXR63596_i, EC 1.8.4.11
   thioredoxin + a protein-L-methionine-(S)-S-oxide <=> thioredoxin disulfide + H2O + L-methionine zwitterion  (intracellular)
   Genes: MetaCyc_GJAS_1235_MONOMER or MetaCyc_GJAS_2219_MONOMER

601. MNXR61474_i, EC 1.8.4.12
   thioredoxin + a protein-L-methionine-(R)-S-oxide <=> thioredoxin disulfide + H2O + L-methionine zwitterion  (intracellular)
   Genes: MetaCyc_GJAS_1235_MONOMER or MetaCyc_GJAS_2219_MONOMER

602. L-methionine:thioredoxin-disulfide S-oxidoreductase (MNXR8684_i), EC 1.8.4.11, 1.8.4.13
   thioredoxin + L-methionine (S)-S-oxide zwitterion <=> thioredoxin disulfide + H2O + L-methionine zwitterion  (intracellular)
   Genes: MetaCyc_GJAS_3183_MONOMER
   KEGG R07606

603. 2'-Deoxyribonucleoside diphosphate:oxidized-thioredoxin 2'-oxidoreductase (MNXR7457_i), EC 1.17.4.1
   thioredoxin + ribonucleoside diphosphate <=> thioredoxin disulfide + H2O + 2'-deoxyribonucleoside diphosphate  (intracellular)
   Genes: MetaCyc_GJAS_1117_MONOMER or MetaCyc_GJAS_3674_MONOMER
   KEGG R04294

604. MNXR64198_i
   thioredoxin <=> thioredoxin disulfide + 2 e(-)  (intracellular)

605. MNXR61786_i, EC 3.4.21.89
   H2O + a peptide with a leader sequence <=> a leader sequence + a peptide  (intracellular)
   Genes: MetaCyc_GJAS_4317_MONOMER or MetaCyc_GJAS_265_MONOMER

606. MNXR61809_i, EC 3.4.24.57
   H2O + a O-sialoglycoprotein <=> a peptide  (intracellular)
   Genes: MetaCyc_GJAS_93_MONOMER

607. MNXR61958_i, EC 2.3.2.2
   5-L-glutamyl amino acid + a peptide <=> a (5-L-glutamyl)-L-peptide + an L-amino acid  (intracellular)
   Genes: MetaCyc_GJAS_3401_MONOMER or MetaCyc_GJAS_80_MONOMER

608. MNXR61750_i, EC 3.4.13.19
   dipeptide <=> 2 an L-amino acid  (intracellular)
   Genes: MetaCyc_GJAS_2473_MONOMER

609. MNXR61739_i, EC 3.4.11.1, 3.4.11.14, 3.4.11.16, 3.4.11.9, 3.4.16.5, 3.4.17.1, 3.4.17.18, 3.4.17.19
   H2O + a peptide <=> an L-amino acid + a peptide  (intracellular)
   Genes: MetaCyc_GJAS_3126_MONOMER or MetaCyc_GJAS_574_MONOMER or MetaCyc_GJAS_583_MONOMER or MetaCyc_GJAS_3060_MONOMER or MetaCyc_GJAS_1526_MONOMER or MetaCyc_GJAS_3574_MONOMER

610. MNXR61741_i, EC 3.4.11.-, 3.4.11.13, 3.4.11.22, 3.4.11.23
   H2O + protein polypeptide chain <=> an L-amino acid + a peptide  (intracellular)
   Genes: MetaCyc_GJAS_574_MONOMER or MetaCyc_GJAS_583_MONOMER

611. MNXR62214_i, EC 3.4.21.69
   a peptide <=> a factor VIIIa  (intracellular)
   Genes: MetaCyc_GJAS_3767_MONOMER or MetaCyc_GJAS_3917_MONOMER

612. MNXR61780_i, EC 3.4.21.69
   a peptide <=> a factor Va  (intracellular)
   Genes: MetaCyc_GJAS_3767_MONOMER or MetaCyc_GJAS_3917_MONOMER

613. MNXR61756_i, EC 3.4.14.2, 3.4.14.4, 3.4.15.1, 3.4.15.4, 3.4.15.5
   H2O + oligopeptide <=> a peptide + dipeptide  (intracellular)
   Genes: MetaCyc_GJAS_2257_MONOMER

614. MNXR61745_i, EC 3.4.11.19
   H2O + a protein with N-terminal D-amino acid <=> a peptide + a D-amino acid  (intracellular)
   Genes: MetaCyc_GJAS_3377_MONOMER

615. MNXR61807_i, EC 3.4.24.-, 3.4.24.55, 3.4.24.76, 3.4.24.77
   H2O + protein polypeptide chain <=> a peptide  (intracellular)
   Genes: MetaCyc_GJAS_2123_MONOMER or MetaCyc_GJAS_2124_MONOMER

616. MNXR61783_i, EC 3.4.21.83, 3.4.24.16, 3.4.24.70
   oligopeptide <=> a peptide  (intracellular)
   Genes: MetaCyc_GJAS_2123_MONOMER or MetaCyc_GJAS_2124_MONOMER

617. MNXR61806_i, EC 3.4.24.32, 3.5.1.28
   H2O + peptidoglycan <=> N-acetylmuramate + a peptide  (intracellular)
   Genes: MetaCyc_GJAS_883_MONOMER or MetaCyc_GJAS_1608_MONOMER

618. MNXR61747_i, EC 3.4.11.5
   L-proline + a peptide <=> a L-prolyl peptide + H2O  (intracellular)
   Genes: MetaCyc_GJAS_2855_MONOMER

619. ATP:protein phosphotransferase (MNXR59119_i), EC 2.7.1.13, 2.7.11.1, 2.7.11.10, 2.7.11.11, 2.7.11.12, 2.7.11.13, 2.7.11.17, 2.7.11.21, 2.7.11.22, 2.7.11.24, 2.7.11.25, 2.7.11.30, 2.7.11.8, 2.7.11.9, 2.7.12.1, 2.7.12.2
   ATP + protein polypeptide chain <=> a phosphoprotein + ADP  (intracellular)
   Genes: MetaCyc_GJAS_3140_MONOMER or MetaCyc_GJAS_3264_MONOMER or MetaCyc_GJAS_3270_MONOMER or MetaCyc_GJAS_3604_MONOMER
   KEGG R00162

620. Phosphoprotein phosphohydrolase (MNXR59120_i), EC 3.1.3.16
   H2O + a phosphoprotein <=> protein polypeptide chain + phosphate  (intracellular)
   Genes: MetaCyc_GJAS_3621_MONOMER
   KEGG R00164

621. L-Leucyl-tRNA:protein leucyltransferase (MNXR59540_i), EC 2.3.2.6
   Leu-tRNA(Leu) + protein polypeptide chain <=> L-leucyl-protein + polynucleotide  (intracellular)
   Genes: MetaCyc_GJAS_1844_MONOMER
   KEGG R03813

622. MNXR61873_i, EC 3.1.1.29
   H2O + N-substituted aminoacyl-tRNA <=> an N-substituted amino acid + polynucleotide  (intracellular)
   Genes: MetaCyc_GJAS_2496_MONOMER

623. MNXR63853_i
   polynucleotide <=> tRNA containing 5,6-dihydrouridine  (intracellular)
   Genes: MetaCyc_GJAS_523_MONOMER or MetaCyc_GJAS_1438_MONOMER

624. MNXR32316_i, EC 2.1.1.152
   H(+) + S-adenosyl-L-homocysteine + acetate + precorrin-6A <=> precorrin-5(8-) + S-adenosyl-L-methionine + H2O  (intracellular)
   Genes: MetaCyc_GJAS_1459_MONOMER

625. MNXR5286_i, EC 2.1.1.107
   H(+) + 2 S-adenosyl-L-homocysteine + precorrin-2(7-) <=> 2 S-adenosyl-L-methionine + uroporphyrinogen III(8-)  (intracellular)
   Genes: MetaCyc_GJAS_542_MONOMER or MetaCyc_GJAS_1458_MONOMER

626. MNXR37817_i, EC 2.1.1.133
   S-adenosyl-L-homocysteine + cobalt-precorrin-5A <=> S-adenosyl-L-methionine + cobalt-precorrin-4  (intracellular)
   Genes: MetaCyc_GJAS_1457_MONOMER

627. MNXR37816_i, EC 2.1.1.131
   H(+) + S-adenosyl-L-methionine + cobalt-precorrin-3 <=> S-adenosyl-L-homocysteine + cobalt-precorrin-4  (intracellular)
   Genes: MetaCyc_GJAS_1453_MONOMER

628. RXN-13826
   precorrin-7: C44H52N4O14 + S-adenosyl-L-methionine <=> precorrin-8X(7-) + S-adenosyl-L-homocysteine + 2 H(+)  (intracellular)
   Genes: MetaCyc_GJAS_1455_MONOMER

629. MNXR36765_i, EC 2.1.1.131
   2 H(+) + precorrin-4(8-) + S-adenosyl-L-homocysteine <=> S-adenosyl-L-methionine + precorrin-3B  (intracellular)
   Genes: MetaCyc_GJAS_1453_MONOMER

630. MNXR4115_i, EC 2.1.1.130
   H(+) + precorrin-3A(7-) + S-adenosyl-L-homocysteine <=> S-adenosyl-L-methionine + precorrin-2(7-)  (intracellular)
   Genes: MetaCyc_GJAS_1452_MONOMER

631. MNXR23725_i, EC 2.1.1.64
   H(+) + S-adenosyl-L-homocysteine + ubiquinol-10 <=> S-adenosyl-L-methionine + 3-demethylubiquinol-10  (intracellular)
   Genes: MetaCyc_GJAS_2856_MONOMER

632. MNXR1632_i, EC 2.1.1.64
   H(+) + S-adenosyl-L-homocysteine + ubiquinol-8 <=> S-adenosyl-L-methionine + 3-demethylubiquinol-8  (intracellular)
   Genes: MetaCyc_GJAS_2856_MONOMER

633. MNXR23718_i, EC 2.1.1.64
   H(+) + ubiquinol-7 + S-adenosyl-L-homocysteine <=> S-adenosyl-L-methionine + 3-demethylubiquinol-7  (intracellular)

634. MNXR35271_i, EC 2.1.1.64
   H(+) + S-adenosyl-L-homocysteine + ubiquinol-9 <=> S-adenosyl-L-methionine + 3-demethylubiquinol-9  (intracellular)

635. MNXR13760_i, EC 2.1.1.64
   H(+) + S-adenosyl-L-homocysteine + ubiquinol-6 <=> S-adenosyl-L-methionine + 3-demethylubiquinol-6  (intracellular)
   Genes: MetaCyc_GJAS_2856_MONOMER

636. MNXR62085_i, EC 2.4.2.29
   H(+) + queuine + a guanine34 in tRNA <=> guanine + queuosine at position 34 of a tRNA  (intracellular)
   Genes: MetaCyc_GJAS_1477_MONOMER

637. MNXR49556_i
   an epoxyqueuosine34 in tRNA <=> queuosine at position 34 of a tRNA  (intracellular)
   Genes: MetaCyc_GJAS_2823_MONOMER

638. MNXR21667_i, EC 2.4.2.1
   5'-chloro-5'-deoxyadenosine + phosphate <=> 5-chloro-5-deoxyribose 1-phosphate + adenine  (intracellular)
   Genes: MetaCyc_GJAS_817_MONOMER

639. MNXR21687_i, EC 2.4.2.1
   5'-deoxy-5'-fluoroadenosine + phosphate <=> 5-fluoro-5-deoxy-D-ribose-1-phosphate + adenine  (intracellular)
   Genes: MetaCyc_GJAS_817_MONOMER

640. MNXR24137_i, EC 3.2.2.27
   uracil + an AP(apurinic or apyrimidinic) site created by glycosylic bond cleavage <=> a DNA with uracil  (intracellular)
   Genes: MetaCyc_GJAS_843_MONOMER

641. MNXR62348_i, EC 3.4.16.4
   a peptidoglycan dimer (meso-diaminopimelate containing) + 2 H2O <=> a peptidoglycan with D,D cross-links (meso-diaminopimelate containing) + 2 D-alanine zwitterion + Undecaprenyl diphosphate  (intracellular)
   Genes: MetaCyc_GJAS_2209_MONOMER

642. MNXR62358_i, EC 3.4.16.4
   H(+) + a peptidoglycan with D,D cross-link (E. faecium) + 4 D-alanine zwitterion + Undecaprenyl diphosphate <=> 2 a peptidoglycan dimer (E. faeciums) + 3 H2O  (intracellular)
   Genes: MetaCyc_GJAS_2209_MONOMER

643. MNXR62357_i, EC 2.4.1.129
   H(+) + a peptidoglycan dimer (E. faeciums) + Undecaprenyl diphosphate <=> 2 N-acetylmuramoyl-L-alanyl-D-isoglutaminyl-N-(β-D-asparaginyl)-L-lysyl-D-alanyl-D-alanine-diphosphoundecaprenyl-N-acetylglucosamine  (intracellular)
   Genes: MetaCyc_GJAS_2825_MONOMER or MetaCyc_GJAS_938_MONOMER

644. MNXR62278_i, EC 3.4.16.4
   H(+) + a peptidoglycan with D,D cross-link (S. aureus) + 4 D-alanine zwitterion + Undecaprenyl diphosphate <=> 2 a peptidoglycan dimer (S. aureus) + 3 H2O  (intracellular)
   Genes: MetaCyc_GJAS_2209_MONOMER

645. MNXR62347_i, EC 2.4.1.129
   H(+) + a peptidoglycan dimer (S. aureus) + Undecaprenyl diphosphate <=> 2 undecaprenyldiphospho-N-acetyl-(N-acetylglucosaminyl)muramoyl-L-alanyl-D-isoglutaminyl-(glycyl)5-L-lysyl-D-alanyl-D-alanine  (intracellular)
   Genes: MetaCyc_GJAS_2825_MONOMER or MetaCyc_GJAS_938_MONOMER

646. MNXR35070_i, EC 3.4.17.14
   D-alanine zwitterion + UDP-N-acetylmuramoyl-L-alanyl-γ-D-glutamyl-L-lysyl-D-alanine <=> UDP-N-acetylmuramoyl-L-alanyl-gamma-D-glutamyl-L-lysyl-D-alanyl-D-alanine(3-) + H2O  (intracellular)
   Genes: MetaCyc_GJAS_2209_MONOMER

647. MNXR26369_i, EC 6.3.2.10
   H(+) + UDP-N-acetylmuramoyl-L-alanyl-gamma-D-glutamyl-L-lysyl-D-alanyl-D-alanine(3-) + ADP + phosphate <=> ATP + D-alanyl-D-alanine + UDP-N-acetylmuramoyl-L-alanyl-D-gamma-glutamyl-L-lysine(3-)  (intracellular)
   Genes: MetaCyc_GJAS_708_MONOMER

648. MNXR19851_i, EC 3.4.16.4
   D-alanine zwitterion + a N-acetylglucosamine--N-acetylmuramyl-(tetrapeptide) pyrophosphoryl-undecaprenol <=> a lipid II + H2O  (intracellular)
   Genes: MetaCyc_GJAS_2209_MONOMER

649. MNXR21182_i
   4 H2O + 2 a peptidoglycan dimer (mycobacteria) <=> H(+) + a peptidoglycan with D,D cross-links (mycobacteria) + 4 D-alanine zwitterion + ω, mono-trans,octa-cis-decaprenyl diphosphate  (intracellular)
   Genes: MetaCyc_GJAS_2564_MONOMER

650. MNXR21372_i, EC 2.4.1.-
   H(+) + ω, mono-trans,octa-cis-decaprenyl diphosphate + a peptidoglycan dimer (mycobacteria) <=> 2 N-acetylglucosamine--N-acetylmuramyl-(pentapeptide) pyrophosphoryl-decaprenol  (intracellular)
   Genes: MetaCyc_GJAS_2564_MONOMER

651. MNXR21181_i
   4 H2O + 2 a peptidoglycan dimer (mycobacteria) <=> H(+) + a peptidoglycan with L,D cross-links (mycobacteria) + 4 D-alanine zwitterion + ω, mono-trans,octa-cis-decaprenyl diphosphate  (intracellular)

652. MNXR61525_i, EC 2.4.1.129
   undecaprenyldiphosphonato-N-acetyl-(N-acetylglucosaminyl)muramoyl-L-alanyl-gamma-D-glutamyl-L-lysyl-D-alanyl-D-alanine + peptidoglycan <=> peptidoglycan + Undecaprenyl diphosphate  (intracellular)
   Genes: MetaCyc_GJAS_2825_MONOMER or MetaCyc_GJAS_938_MONOMER

653. MNXR62355_i, EC 2.4.1.129
   H(+) + a peptidoglycan dimer (tetrapeptide) + Undecaprenyl diphosphate <=> 2 N-acetylmuramoyl-L-alanyl-D-isoglutaminyl-N-(β-D-asparaginyl)-L-lysyl-D-alanine-diphosphoundecaprenyl-N-acetylglucosamine  (intracellular)
   Genes: MetaCyc_GJAS_2825_MONOMER or MetaCyc_GJAS_938_MONOMER

654. MNXR63920_i, EC 2.4.1.129
   H(+) + a peptidoglycan dimer (meso-diaminopimelate containing) + Undecaprenyl diphosphate <=> 2 N-acetylmuramoyl-L-alanyl-D-glutamyl-meso-2,6-diaminopimelyl-D-alanyl-D-alanine-diphosphoundecaprenyl-N-acetylglucosamine  (intracellular)
   Genes: MetaCyc_GJAS_2825_MONOMER or MetaCyc_GJAS_938_MONOMER

655. MNXR37809_i, EC 1.13.11.11, 1.13.11.52
   2 H(+) + dioxygen + L-tryptophan zwitterion <=> N-formylkynurenine  (intracellular)

656. L-phenylalanine,tetrahydrobiopterin:oxygen oxidoreductase(4-hydroxylating) (MNXR4244_i), EC 1.14.16.1
   5,6,7,8-tetrahydrobiopterin + dioxygen + L-phenylalanine <=> 4a-hydroxytetrahydrobiopterin + L-tyrosine zwitterion  (intracellular)
   KEGG R07211

657. R09996 (MNXR21517_i)
   dioxygen + dinitrogen <=> 2 nitric oxide  (intracellular)
   KEGG R09996

658. MNXR64033_i, EC 2.3.1.41
   a cis-delta7-C26:1-[acp] + a malonyl-[acp] <=> a cis-delta9-3-oxo-C28:1-[acp] + CO(2) + holo-[acyl-carrier protein]  (intracellular)
   Genes: MetaCyc_GJAS_3312_MONOMER or MetaCyc_GJAS_3598_MONOMER or MetaCyc_GJAS_1082_MONOMER or MetaCyc_GJAS_1230_MONOMER or MetaCyc_GJAS_1398_MONOMER

659. MNXR37413_i, EC 2.3.1.41
   a 3-oxo-pimelyl-[acp] methyl ester + CO(2) + holo-[acyl-carrier protein] <=> a glutaryl-[acp] methyl ester + a malonyl-[acp]  (intracellular)
   Genes: MetaCyc_GJAS_3312_MONOMER or MetaCyc_GJAS_3598_MONOMER or MetaCyc_GJAS_1082_MONOMER or MetaCyc_GJAS_1230_MONOMER or MetaCyc_GJAS_1398_MONOMER

660. MNXR64084_i, EC 2.3.1.41
   a cis-delta15-C34:1-[acp] + a malonyl-[acp] <=> a cis-delta17-3-oxo-C36:1-[acp] + CO(2) + holo-[acyl-carrier protein]  (intracellular)
   Genes: MetaCyc_GJAS_3312_MONOMER or MetaCyc_GJAS_3598_MONOMER or MetaCyc_GJAS_1082_MONOMER or MetaCyc_GJAS_1230_MONOMER or MetaCyc_GJAS_1398_MONOMER

661. MNXR23949_i, EC 1.3.1.9
   H(+) + NADH(2-) + a trans hex-2-enoyl-[acp] <=> a hexanoyl-[acp] + NAD(+)  (intracellular)

662. MNXR23866_i, EC 1.3.1.39
   H(+) + NADPH + a trans hex-2-enoyl-[acp] <=> NADP(+) + a hexanoyl-[acp]  (intracellular)

663. MNXR24381_i, EC 1.3.1.-
   a (1'-hydroxy-3',5'-dioxo-2'-(3''-oxobutanoyl)cyclohexyl)-3,5-dioxohexanethioate-[PKS-acp] + NADPH <=> a (1',5'-dihydroxy-3'-oxo-2'-(3''-oxobutanoyl)cyclohexyl)-3,5-dioxohexanethioate-[PKS-acp] + NADP(+)  (intracellular)
   Genes: MetaCyc_GJAS_2085_MONOMER

664. MNXR62581_i, EC 1.6.5.2
   H(+) + plastoquinone-9 + NADPH <=> plastoquinol-9 + NADP(+)  (intracellular)
   Genes: MetaCyc_GJAS_3158_MONOMER

665. MNXR22015_i, EC 1.3.5.5
   plastoquinol-9 + 9,9',15-tri-cis-zeta-carotene <=> plastoquinone-9 + 15,9'-di-cis-phytofluene  (intracellular)
   Genes: MetaCyc_GJAS_1928_MONOMER

666. MNXR22014_i, EC 1.3.5.5
   plastoquinol-9 + 15,9'-di-cis-phytofluene <=> plastoquinone-9 + 15-cis-phytoene  (intracellular)
   Genes: MetaCyc_GJAS_1928_MONOMER

667. MNXR21412_i, EC 1.3.5.5
   2 plastoquinol-9 + 9,9',15-tri-cis-zeta-carotene <=> 2 plastoquinone-9 + 15-cis-phytoene  (intracellular)
   Genes: MetaCyc_GJAS_1928_MONOMER

668. MNXR62927_i, EC 2.5.1.32
   2 trans,trans,cis-Geranylgeranyl diphosphate <=> 2 diphosphate(3-) + 15-cis-phytoene  (intracellular)
   Genes: MetaCyc_GJAS_1343_MONOMER or MetaCyc_GJAS_1927_MONOMER

669. geranylgeranyl-diphosphate:geranylgeranyl-diphosphate geranylgeranyltransferase (MNXR60567_i), EC 2.5.1.-, 2.5.1.99
   2 Geranylgeranyl diphosphate <=> 2 diphosphate(3-) + all-trans-phytoene  (intracellular)
   Genes: MetaCyc_GJAS_1343_MONOMER
   KEGG R07916

670. MNXR63945_i, EC 3.1.7.2
   H(+) + diphosphate(3-) + GTP <=> H(+) + guanosine 3'-diphosphate 5'-triphosphate + H2O  (intracellular)
   Genes: MetaCyc_GJAS_261_MONOMER

671. diphosphate phosphohydrolase (MNXR4373_i), EC 3.6.1.1
   H(+) + 2 phosphate <=> diphosphate(3-) + H2O  (intracellular)
   Genes: MetaCyc_GJAS_919_MONOMER
   KEGG R00004

672. RXN66-483
   a 2-methyl branched 2,3,4-saturated fatty acid: + CoA + ATP <=> a 2-methyl branched 2,3,4-saturated fatty acyl-CoA: + diphosphate(3-) + AMP  (intracellular)
   Genes: MetaCyc_GJAS_891_MONOMER

673. MNXR2015_i, EC 6.2.1.3
   diphosphate(3-) + AMP + linoleoyl-CoA(4-) <=> CoA + linoleate + ATP  (intracellular)
   Genes: MetaCyc_GJAS_891_MONOMER

674. MNXR64141_i, EC 6.2.1.-
   diphosphate(3-) + AMP + a 3-methyl-branched 2,3,4-saturated fatty acyl-CoA <=> CoA + ATP + a 3-methyl-branched 2,3,4-saturated fatty acid  (intracellular)
   Genes: MetaCyc_GJAS_891_MONOMER

675. MNXR22341_i, EC 6.2.1.3
   diphosphate(3-) + AMP + 3-[(3aS,4S,7aS)-7a-methyl-1,5-dioxo-octahydro-1H-inden-4-yl]propanoyl-CoA <=> CoA + ATP + 9,17-dioxo-1,2,3,4,10,19-hexanorandrostan-5-oate  (intracellular)
   Genes: MetaCyc_GJAS_891_MONOMER

676. MNXR55347_i, EC 6.2.1.3
   diphosphate(3-) + AMP + α-linolenoyl-CoA <=> CoA + ATP + alpha-linolenate  (intracellular)
   Genes: MetaCyc_GJAS_891_MONOMER

677. MNXR62670_i, EC 6.2.1.3
   2 H(+) + 3-oxocholest-4-en-26-oate + CoA + ATP <=> diphosphate(3-) + AMP + 3-oxocholest-4-en-26-oyl-CoA  (intracellular)
   Genes: MetaCyc_GJAS_891_MONOMER

678. MNXR62726_i, EC 6.2.1.3
   diphosphate(3-) + AMP + eicosapentaenoyl-CoA <=> CoA + all-cis-5,8,11,14,17-icosapentaenoate + ATP  (intracellular)
   Genes: MetaCyc_GJAS_891_MONOMER

679. MNXR1994_i, EC 6.2.1.3
   caprate + CoA + ATP <=> diphosphate(3-) + AMP + decanoyl-CoA  (intracellular)

680. RXN66-480
   phytenate: C20H37O2 + ATP + CoA <=> phytenoyl-CoA: C41H68N7O17P3S + AMP + diphosphate(3-)  (intracellular)
   Genes: MetaCyc_GJAS_891_MONOMER

681. RXN66-484
   pristanate + CoA + ATP <=> pristanoyl-CoA + diphosphate(3-) + AMP  (intracellular)

682. MNXR55353_i, EC 6.2.1.3
   diphosphate(3-) + (Z)-15-tetracosenoyl-CoA + AMP <=> CoA + ATP + nervonate  (intracellular)
   Genes: MetaCyc_GJAS_891_MONOMER

683. MNXR20224_i, EC 6.2.1.22
   acetate + ATP + a [citrate-lyase] (thiol form) <=> diphosphate(3-) + AMP + a [citrate-lyase] (acetyl form)  (intracellular)

684. MNXR19391_i, EC 2.3.1.49
   S-acetylphosphopantotheine(2-) + a [citrate-lyase] (thiol form) <=> D-pantetheine 4'-phosphate + a [citrate-lyase] (acetyl form)  (intracellular)

685. MNXR20227_i, EC 3.1.2.16
   6 H2O + a [citrate-lyase] (acetyl form) <=> 6 acetate + a [citrate-lyase] (thiol form)  (intracellular)

686. NADPH:quinone oxidoreductase (MNXR60400_i), EC 1.6.5.10, 1.6.5.2
   H(+) + a quinone + NADPH <=> a quinol + NADP(+)  (intracellular)
   Genes: MetaCyc_GJAS_3158_MONOMER
   KEGG R07359

687. RXN-13774
   5-dehydro-L-gluconate: C6H9O7 + NADPH + H(+) <=> D-idonate: C6H11O7 + NADP(+)  (intracellular)

688. MNXR23876_i, EC 1.3.1.39
   H(+) + NADPH + a trans dodec-2-enoyl-[acp] <=> NADP(+) + a dodecanoyl-[acp]  (intracellular)

689. MNXR23952_i, EC 1.3.1.9
   H(+) + NADH(2-) + a trans dodec-2-enoyl-[acp] <=> a dodecanoyl-[acp] + NAD(+)  (intracellular)

690. RXN-13854
   NH4(+) + 2 H2O + 3 NAD(+) <=> nitrite + 3 NADH(2-) + 4 H(+)  (intracellular)
   Genes: MetaCyc_GJAS_540_MONOMER

691. MNXR62045_i, EC 1.6.5.3
   5 H(+) + NADH(2-) + L-glutamine residue <=> 4 H(+) + an ubiquinol + NAD(+)  (intracellular)
   Genes: MetaCyc_GJAS_689_MONOMER or MetaCyc_GJAS_1148_MONOMER or MetaCyc_GJAS_1133_MONOMER or MetaCyc_GJAS_1134_MONOMER or MetaCyc_GJAS_1135_MONOMER or MetaCyc_GJAS_1136_MONOMER or MetaCyc_GJAS_1137_MONOMER or MetaCyc_GJAS_1139_MONOMER or MetaCyc_GJAS_1141_MONOMER or MetaCyc_GJAS_1143_MONOMER or MetaCyc_GJAS_1144_MONOMER or MetaCyc_GJAS_1146_MONOMER or MetaCyc_GJAS_1147_MONOMER or MetaCyc_GJAS_1149_MONOMER or MetaCyc_GJAS_1150_MONOMER or MetaCyc_GJAS_1746_MONOMER or MetaCyc_GJAS_1747_MONOMER or MetaCyc_GJAS_1749_MONOMER or MetaCyc_GJAS_1750_MONOMER or MetaCyc_GJAS_1751_MONOMER or MetaCyc_GJAS_1752_MONOMER or MetaCyc_GJAS_1753_MONOMER or MetaCyc_GJAS_1754_MONOMER or MetaCyc_GJAS_1755_MONOMER or MetaCyc_GJAS_1756_MONOMER or MetaCyc_GJAS_1759_MONOMER or MetaCyc_GJAS_2831_MONOMER

692. MNXR26379_i, EC 1.17.1.4
   2 H(+) + NADH(2-) + urate <=> 9H-xanthine + H2O + NAD(+)  (intracellular)
   Genes: MetaCyc_GJAS_3342_MONOMER or MetaCyc_GJAS_3681_MONOMER or MetaCyc_GJAS_1505_MONOMER

693. MNXR24220_i, EC 1.7.2.2
   7 H(+) + nitrite + 6 a reduced cytochrome c552 <=> 6 an oxidized cytochrome c552 + NH4(+) + 2 H2O  (intracellular)

694. MNXR61902_i, EC 3.5.1.44
   H2O + a [protein]-L-glutamine <=> NH4(+) + peptidyl-glutamate  (intracellular)
   Genes: MetaCyc_GJAS_1059_MONOMER

695. MNXR57681_i, EC 3.5.1.-, 3.5.1.19
   pyrazinecarboxamide + H2O <=> pyrazine-2-carboxylate + NH4(+)  (intracellular)
   Genes: MetaCyc_GJAS_3049_MONOMER

696. MNXR62049_i, EC 1.9.6.1
   nitrite + ferricytochrome <=> nitrate + ferrocytochrome  (intracellular)

697. MNXR32099_i, EC 1.3.1.54
   H(+) + NADPH + precorrin-6A <=> NADP(+) + precorrin-6B  (intracellular)
   Genes: MetaCyc_GJAS_1454_MONOMER

698. RXN-14050
   1-pyrroline-3-hydroxy-5-carboxylate + NADP(+) + 2 H2O <=> NADPH + H(+) + 4-hydroxy-L-glutamate: C5H8NO5  (intracellular)
   Genes: MetaCyc_GJAS_772_MONOMER

699. D-Gluconate:NADP+ 5-oxidoreductase (MNXR7181_i), EC 1.1.1.69
   H(+) + NADPH + 5-dehydro-D-gluconate <=> D-gluconate + NADP(+)  (intracellular)
   Genes: MetaCyc_GJAS_767_MONOMER
   KEGG R01740

700. MNXR6719_i, EC 1.1.1.128, 1.1.1.264
   H(+) + NADPH + 5-dehydro-D-gluconate <=> L-idonate + NADP(+)  (intracellular)

701. RXN-13775
   D-idonate: C6H11O7 <=> 2-dehydro-3-deoxy-D-galactonate + H2O  (intracellular)

702. MNXR22554_i, EC 3.5.3.1
   H(+) + urea + L-canaline <=> L-canavanine + H2O  (intracellular)
   Genes: MetaCyc_GJAS_1249_MONOMER

703. RXN-13772
   L-glucono-1,5-lactone: C6H10O6 + H2O <=> L-gluconate: C6H11O7 + H(+)  (intracellular)

704. MNXR24306_i, EC 3.1.26.12
   a polycistronic tRNA precursor <=> a polycistronic tRNA precursor + a tRNA precursor with a 5' extension and a long 3' trailer  (intracellular)
   Genes: MetaCyc_GJAS_738_MONOMER

705. ATP:nucleoside-diphosphate phosphotransferase (MNXR8314_i), EC 2.7.4.6
   H(+) + ATP + ribonucleoside diphosphate <=> ribonucleoside triphosphate + ADP  (intracellular)
   Genes: MetaCyc_GJAS_1521_MONOMER
   KEGG R00331